Nicotinate and nicotinamide metabolism in Solidesulfovibrio magneticus RS-1
Subsystem of KBase model GCF_000010665.1, a genome-scale metabolic model of Solidesulfovibrio magneticus RS-1. It holds 13 reactions and 11 genes.
The model file names no subsystems; reactions are grouped by the subsystem or pathway that their identifiers have in BiGG, VMH, KEGG or MetaCyc, so a group may be only a fragment of its pathway.

1. Nicotinamide ribonucleotide phosphohydrolase (rxn01670_c0), EC 3.1.3.5
   H2O + Nicotinamide ribonucleotide → Phosphate + N-Ribosylnicotinamide  (cytosol)
   Genes: DMR_RS20590

2. N-Ribosylnicotinamide:orthophosphate ribosyltransferase (rxn01646_c0), EC 2.4.2.1
   Phosphate + N-Ribosylnicotinamide ⇌ H+ + Nicotinamide + Ribose 1-phosphate  (cytosol)
   Genes: DMR_RS05805

3. Nicotinamide amidohydrolase (rxn00938_c0), EC 3.5.1.19, 3.5.1.4
   H2O + Nicotinamide → NH3 + Niacin  (cytosol)
   Genes: DMR_RS09740

4. Nicotinate D-ribonucleoside:orthophosphate ribosyltransferase (rxn01647_c0), EC 2.4.2.1
   Phosphate + Nicotinate D-ribonucleoside ⇌ H+ + Niacin + Ribose 1-phosphate  (cytosol)
   Genes: DMR_RS05805

5. Nicotinate D-ribonucleotide:diphosphate phosphoribosyltransferase (rxn01265_c0), EC 2.4.2.11
   PPi + Nicotinate ribonucleotide ⇌ PRPP + Niacin  (cytosol)
   Genes: DMR_RS09735

6. Nicotinate-nucleotide:pyrophosphate phosphoribosyltransferase (carboxylating) (rxn02402_c0), EC 2.4.2.19
   H+ + PRPP + Quinolinate → CO2 + PPi + Nicotinate ribonucleotide  (cytosol)
   Genes: DMR_RS08575

7. Nicotinate D-ribonucleotide phosphohydrolase (rxn02400_c0), EC 3.1.3.5
   H2O + Nicotinate ribonucleotide → Phosphate + Nicotinate D-ribonucleoside  (cytosol)
   Genes: DMR_RS20590

8. ATP:nicotinamide-nucleotide adenylyltransferase (rxn02155_c0), EC 2.7.7.1, 2.7.7.18
   ATP + Nicotinate ribonucleotide ⇌ PPi + Deamido-NAD  (cytosol)
   Genes: DMR_RS10735

9. Deamido-NAD+:L-glutamine amido-ligase (AMP-forming) (rxn00190_c0), EC 6.3.5.1
   H2O + ATP + L-Glutamine + Deamido-NAD → NAD + PPi + AMP + L-Glutamate + 2 H+  (cytosol)
   Genes: DMR_RS14850

10. deamido-NAD+:ammonia ligase (AMP-forming) (rxn00138_c0), EC 6.3.1.5, 6.3.5.1
   ATP + NH3 + Deamido-NAD → NAD + PPi + AMP + 2 H+  (cytosol)
   Genes: DMR_RS14850

11. ATP:NAD+ 2'-phosphotransferase (rxn00077_c0), EC 2.7.1.23
   ATP + NAD ⇌ NADP + ADP + H+  (cytosol)
   Genes: DMR_RS15045

12. L-aspartate:oxygen oxidoreductase (rxn00338_c0), EC 1.4.3.16
   O2 + L-Aspartate → H2O2 + H+ + Iminoaspartate  (cytosol)
   Genes: DMR_RS08565

13. glycerone phosphate:iminosuccinate alkyltransferase (cyclizing) (rxn02988_c0), EC 2.5.1.72
   Glycerone-phosphate + Iminoaspartate → 2 H2O + Phosphate + Quinolinate  (cytosol)
   Genes: DMR_RS17355 and DMR_RS08570

Genes: DMR_RS17355, DMR_RS08570, DMR_RS20590, DMR_RS14850, DMR_RS08575, DMR_RS09740, DMR_RS10735, DMR_RS05805, DMR_RS09735, DMR_RS15045, DMR_RS08565